Galactose metabolism in an organism or community that the file does not name
Subsystem of bin_101 (msysbio/microbetag), a genome-scale metabolic model of an organism or community that the file does not name. It holds 4 reactions and 2 genes.
The model file names no subsystems; reactions are grouped by the subsystem or pathway that their identifiers have in BiGG, VMH, KEGG or MetaCyc, so a group may be only a fragment of its pathway.

- D-Galactose 6-phosphate <-> D-Tagatose 6-phosphate in the cytosol. Galactose-6-phosphate isomerase, no gene assigned. MetaNetX MNXR99928.
- CTP + D-Tagatose 6-phosphate -> CDP + H+ + D-Tagatose 1,6-biphosphate in the cytosol. CT6PT, encoded by c_000000009675_4.
- D-Tagatose 6-phosphate + UTP -> H+ + D-Tagatose 1,6-biphosphate + UDP in the cytosol. UT6PT, encoded by c_000000009675_4.
- Alpha-D-Galactose 1-phosphate + H+ + UTP <-> Diphosphate + UDPgalactose in the cytosol. Galactose 1 phosphate uridylyltransferase (EC 2.7.7.10, 2.7.7.64), encoded by c_000000009675_6. Rhea 14209, 14210; KEGG R00502; MetaNetX MNXR100014.